# Cardiolipin Biosynthesis CL(20:2(11Z,14Z)/22:6(4Z,7Z,10Z,13Z,16Z,19Z)/18:1(9Z)/18:0) (SMP0343320)

Organism: Mus musculus
Category: Metabolite Pathway / Metabolic

## Summary
Cardiolipin (CL) is an important component of the inner mitochondrial membrane where it constitutes about 20% of the total lipid composition. It is essential for the optimal function of numerous enzymes that are involved in mitochondrial energy metabolism (Wikipedia). Cardiolipin biosynthesis occurs mainly in the mitochondria, but there also exists an alternative synthesis route for CDP-diacylglycerol that takes place in the endoplasmic reticulum. This second route may supplement this pathway. All membrane-localized enzymes are coloured dark green in the image. First, dihydroxyacetone phosphate (or glycerone phosphate) from glycolysis is used by the cytosolic enzyme glycerol-3-phosphate dehydrogenase [NAD(+)] to synthesize sn-glycerol 3-phosphate. Second, the mitochondrial outer membrane enzyme glycerol-3-phosphate acyltransferase esterifies an acyl-group to the sn-1 position of sn-glycerol 3-phosphate to form 1-acyl-sn-glycerol 3-phosphate (lysophosphatidic acid or LPA). Third, the enzyme 1-acyl-sn-glycerol-3-phosphate acyltransferase converts LPA into phosphatidic acid (PA or 1,2-diacyl-sn-glycerol 3-phosphate) by esterifying an acyl-group to the sn-2 position of the glycerol backbone. PA is then transferred to the inner mitochondrial membrane to continue cardiolipin synthesis. Fourth, magnesium-dependent phosphatidate cytidylyltransferase catalyzes the conversion of PA into CDP-diacylglycerol. Fifth, CDP-diacylglycerol--glycerol-3-phosphate 3-phosphatidyltransferase synthesizes phosphatidylglycerophosphate (PGP). Sixth, phosphatidylglycerophosphatase and protein-tyrosine phosphatase dephosphorylates PGP to form phosphatidylglycerol (PG). Last, cardiolipin synthase catalyzes the synthesis of cardiolipin by transferring a phosphatidyl group from a second CDP-diacylglycerol to PG. It requires a divalent metal cation cofactor.

## Reactions among these elements
1. Dihydroxyacetone phosphate + NADH => Glycerol 3-phosphate + NAD; catalyst: Glycerol-3-phosphate dehydrogenase [NAD(+)], cytoplasmic (Gpd1)
2. Eicosadienoyl-CoA + Glycerol 3-phosphate => Coenzyme A + LysoPA(20:2(11Z,14Z)/0:0); catalyst: Glycerol-3-phosphate acyltransferase (Gpam)
3. LysoPA(20:2(11Z,14Z)/0:0) + Docosahexaenoyl-CoA => Coenzyme A + PA(20:2(11Z,14Z)/22:6(4Z,7Z,10Z,13Z,16Z,19Z)); catalyst: 1-Acyl-sn-glycerol-3-phosphate acyltransferase epsilon

## Proteins
Glycerol-3-phosphate dehydrogenase [NAD(+)], cytoplasmic (Gpd1, P13707); Glycerol-3-phosphate dehydrogenase [NAD(+)], cytoplasmic (Gpd1, Q5DTS5); 1-Acyl-sn-glycerol-3-phosphate acyltransferase epsilon (Agpat5, Q9D1E8); 1-acyl-sn-glycerol-3-phosphate acyltransferase epsilon (Agpat5, Q8CGN6); Phosphatidate cytidylyltransferase 2 (Cds2, Q99L43); Phosphatidate cytidylyltransferase 2 (Cds2, Q6NSU1); CDP-diacylglycerol--glycerol-3-phosphate 3-phosphatidyltransferase, mitochondrial (Pgs1, Q8BHF7); CDP-diacylglycerol--glycerol-3-phosphate 3-phosphatidyltransferase, mitochondrial (Pgs1, Q8R4R7); Phosphatidylglycerophosphatase and protein-tyrosine phosphatase 1 (Ptpmt1, Q66GT5); Phosphatidylglycerophosphatase and protein-tyrosine phosphatase 1 (Ptpmt1, Q9D622); Glycerol-3-phosphate acyltransferase; Cardiolipin synthase

## Genes in the diagram
Gpam, Crls1

## Metabolites
CDP-DG(18:1(9Z)/18:0); Coenzyme A; Cytidine monophosphate; Cytidine triphosphate; Dihydroxyacetone phosphate; Docosahexaenoyl-CoA; Eicosadienoyl-CoA; Glycerol 3-phosphate; Hydrogen Ion; LysoPA(20:2(11Z,14Z)/0:0); NAD; NADH; PA(20:2(11Z,14Z)/22:6(4Z,7Z,10Z,13Z,16Z,19Z)); PG(16:0/16:0); Phosphate; Pyrophosphate; Water

## References
PMID 3027100, PMID 3755721, PMID 3015943, PMID 1721057, PMID 16682971, PMID 16141072